4-deoxy-L-threo-hex-4-enopyranuronate degradation in an organism or community that the file does not name
Subsystem of Generated by homology with MetaCyc database (JunGeng/Microbiota-D3), a genome-scale metabolic model of an organism or community that the file does not name. It holds 4 reactions and 7 genes.

1. 2-keto-3-deoxygluconate kinase;2-dehydro-3-deoxygluconokinase;2-keto-3-deoxy-gluconate kinase;2-dehydro-3-deoxy-D-gluconate kinase;2-dehydro-3-deoxygluconate kinase (DEOXYGLUCONOKIN-RXN), EC 2.7.1.178, 2.7.1.45
   2-dehydro-3-deoxy-D-gluconate + ATP => 2-dehydro-3-deoxy-D-gluconate 6-phosphate + ADP + H+  (system)
   Genes: YP_007823148.1 or YP_007825068.1

2. 2-dehydro-3-deoxy-D-gluconate-6-phosphate aldolase;2-keto-3-deoxygluconate 6-phosphate aldolase;2-dehydro-3-deoxy-phosphogluconate aldolase;2-dehydro-3-deoxy-D-gluconate-6-phosphate D-glyceraldehyde-3-phosphate-lyase (pyruvate-forming) (KDPGALDOL-RXN), EC 4.1.2.55, 4.1.2.14
   2-dehydro-3-deoxy-D-gluconate 6-phosphate => D-glyceraldehyde 3-phosphate + pyruvate  (system)
   Genes: YP_007823149.1 or YP_007824527.1

3. 5-dehydro-4-deoxy-D-glucuronate isomerase;4-deoxy-L-threo-5-hexosulose-uronate ketol-isomerase (5.3.1.17-RXN), EC 5.3.1.17
   5-dehydro-4-deoxy-D-glucuronate <=> 3-deoxy-D-glycero-2,5-hexodiulosonate  (system)
   Genes: YP_007824429.1

4. 2,5-didehydro-3-deoxy-L-galactonate 5-reductase;2-dehydro-3-deoxy-D-gluconate 5-dehydrogenase;2-keto-3-deoxy-D-gluconate dehydrogenase (1.1.1.127-RXN), EC 1.1.1.127
   2-dehydro-3-deoxy-D-gluconate + NAD+ <=> 3-deoxy-D-glycero-2,5-hexodiulosonate + NADH + H+  (system)
   Genes: YP_007822559.1 or YP_007824430.1

Genes: YP_007823149.1, YP_007824527.1, YP_007823148.1, YP_007825068.1, YP_007824429.1, YP_007822559.1, YP_007824430.1